Organism: Mus musculus
Category: Metabolic

Summary:
A triglyceride (TG, triacylglycerol, TAG, or triacylglyceride) is an ester derived from glycerol and three fatty acids. Triglycerides are the main constituents of body fat in humans and other animals, as well as vegetable fat. They are also present in the blood to enable the bidirectional transference of adipose fat and blood glucose from the liver, and are a major component of human skin oils (Wikipedia). De novo biosynthesis of triglycerides is also known as the phosphatidic acid pathway, and it is mainly associated with the liver and adipose tissue. All membrane-localized enzymes are coloured dark green in the image. First, dihydroxyacetone phosphate (or glycerone phosphate) from glycolysis is used by the cytosolic enzyme glycerol-3-phosphate dehydrogenase [NAD(+)] to synthesize sn-glycerol 3-phosphate. Second, the mitochondrial outer membrane enzyme glycerol-3-phosphate acyltransferase esterifies an acyl-group to the sn-1 position of sn-glycerol 3-phosphate to form 1-acyl-sn-glycerol 3-phosphate (lysophosphatidic acid or LPA). The next three steps are localized to the endoplasmic reticulum membrane. The enzyme 1-acyl-sn-glycerol-3-phosphate acyltransferase converts LPA into phosphatidic acid (1,2-diacyl-sn-glycerol 3-phosphate) by esterifying an acyl-group to the sn-2 position of the glycerol backbone. Next, magnesium-dependent phosphatidate phosphatase catalyzes the conversion of phosphatidic acid into diacylglycerol. Last, the enzyme diacylglycerol O-acyltransferase synthesizes triacylglycerol from diacylglycerol and a fatty acyl-CoA.

Proteins:
Diacylglycerol O-acyltransferase 1 (Dgat1, Q9Z2A7); Glycerol-3-phosphate acyltransferase 1, mitochondrial (Gpam, Q61586); Phosphatidate phosphatase LPIN1 (Lpin1, Q91ZP3); 1-acyl-sn-glycerol-3-phosphate acyltransferase beta (Agpat2, Q8K3K7); Glycerol-3-phosphate dehydrogenase [NAD(+)], cytoplasmic (Gpd1, P13707)

Metabolites:
Coenzyme A; DG(14:0/18:0/0:0); Dihydroxyacetone phosphate; Glycerol 3-phosphate; Hydrogen Ion; LPA(14:0/0:0); Linoleoyl-CoA; NAD; NADH; PA(14:0/18:0); Phosphate; Stearoyl-CoA; TG(14:0/18:0/18:2(9Z,12Z)); Tetradecanoyl-CoA; Water

Reactions and transport:
1. NADH + Dihydroxyacetone phosphate + Hydrogen Ion => NAD + Glycerol 3-phosphate; catalyst: Glycerol-3-phosphate dehydrogenase [NAD(+)], cytoplasmic (Gpd1)
2. Tetradecanoyl-CoA + Glycerol 3-phosphate => Coenzyme A + LPA(14:0/0:0); catalyst: Glycerol-3-phosphate acyltransferase 1, mitochondrial (Gpam)
3. Transport: LPA(14:0/0:0) [Mitochondrial Outer Membrane] => LPA(14:0/0:0) [Endoplasmic Reticulum Membrane]
4. Stearoyl-CoA + LPA(14:0/0:0) => Coenzyme A + PA(14:0/18:0); catalyst: 1-acyl-sn-glycerol-3-phosphate acyltransferase beta (Agpat2)
5. Water + PA(14:0/18:0) => DG(14:0/18:0/0:0) + Phosphate; catalyst: Phosphatidate phosphatase LPIN1 (Lpin1)
6. Linoleoyl-CoA + DG(14:0/18:0/0:0) => Coenzyme A + TG(14:0/18:0/18:2(9Z,12Z)); catalyst: Diacylglycerol O-acyltransferase 1 (Dgat1)

Linked pathways:
Glycolysis via Dihydroxyacetone phosphate

Pathway: De Novo Triacylglycerol Biosynthesis TG(14:0/18:0/18:2(9Z,12Z)) (SMP0064038, PW065048)